One subsystem of 28035.9 (emmamglass/PATHGENN), a genome-scale metabolic model of Staphylococcus lugdunensis: 5 reactions and 3 genes.
The model file names no subsystems; reactions are grouped by the subsystem or pathway that their identifiers have in BiGG, VMH, KEGG or MetaCyc, so a group may be only a fragment of its pathway.
The model names genes by KEGG entries, such as slg:SLGD_01180. These are probably homologs, not this organism's own genes.

1. D-Arginine:2-oxoglutarate aminotransferase, EC 2.6.1.21
   D-Arginine + 2-Oxo acid <=> 2-Oxo-5-guanidinopentanoate + D-Amino acid  (cytosol)
   Genes: slg:SLGD_01180

2. D-Ornithine:2-oxoglutarate aminotransferase, EC 2.6.1.21
   D-Ornithine + 2-Oxo acid <=> 2-Oxo-5-aminovalerate + D-Amino acid  (cytosol)
   Genes: slg:SLGD_01180

3. D-Threo-2,4-Diaminopentanoate:Nadp+ Oxidoreductase(Deaminating), EC 1.4.1.12
   2,4-Diaminopentanoate + H2O + NADP <=> 2-Amino-4-oxopentanoate + NADPH + NH3 + H+  (cytosol)
   Genes: mdu:MDUV_00200

4. D-threo-2,4-diaminopentanoate:NAD+ oxidoreductase (deaminating), EC 1.4.1.12
   H2O + NAD + 2,4-Diaminopentanoate <=> NADH + NH3 + H+ + 2-Amino-4-oxopentanoate  (cytosol)
   Genes: mdu:MDUV_00200

5. Ornithine Racemase, EC 5.1.1.10, 5.1.1.12, 5.1.1.9
   Ornithine <=> D-Ornithine  (cytosol)
   Genes: slg:SLGD_00839

Subsystem: D-Arginine and D-ornithine metabolism